combine_halo_meta100_iML1515_gap_fill_with_core_biomass_without_missing_genes (Halo-GEM): Murein Biosynthesis
Organism: an organism that the file does not name
15 reactions and 9 genes.

- 2 Undecaprenyl-diphospho-N-acetylmuramoyl-(N-acetylglucosamine)-L-ala-D-glu-meso-2,6-diaminopimeloyl-D-ala-D-ala => 2 Undecaprenyl diphosphate + Two linked disacharide pentapeptide murein units (uncrosslinked, middle of chain) + 2 H+ in the cytosol. Murein polymerizing transglycosylase, encoded by (g0356 and g0969 and g1341) or (g0356 and g1341 and g2676). MetaNetX MNXR101731.
- Two linked disacharide pentapeptide murein units (uncrosslinked, middle of chain) + H2O => D-alanine + Two linked disacharide pentapeptide and tetrapeptide murein units (uncrosslinked, middle of chain) in the cytosol. Murein D,D-carboxypeptidase (murein5p5p) (periplasm) (EC 3.4.16.4), encoded by g3565. MetaNetX MNXR101431.
- H2O + Two linked disacharide pentapeptide and tetrapeptide murein units (uncrosslinked, middle of chain) => Two linked disacharide tetrapeptide murein units (uncrosslinked, middle of chain) + D-alanine in the cytosol. Murein D,D-carboxypeptidase (murein5p4p) (periplasm) (EC 3.4.16.4), encoded by g3565. MetaNetX MNXR101432.
- Two linked disacharide tetrapeptide murein units (uncrosslinked, middle of chain) + H2O => D-alanine + Two linked disacharide tetrapeptide and tripeptide murein units (uncrosslinked, middle of chain) in the cytosol. Murein L,D-carboxypeptidase (murein4p4p) (periplasm) (EC 3.4.17.13), encoded by g2863 or g3577. MetaNetX MNXR101612.
- H2O + Two linked disacharide tetrapeptide and tripeptide murein units (uncrosslinked, middle of chain) => D-alanine + Two linked disacharide tripeptide murein units (uncrosslinked, middle of chain) in the cytosol. Murein L,D-carboxypeptidase (murein4p3p) (periplasm) (EC 3.4.17.13), encoded by g2863 or g3577. MetaNetX MNXR101614.
- Two linked disacharide pentapeptide murein units (uncrosslinked, middle of chain) + Undecaprenyl-diphospho-N-acetylmuramoyl-(N-acetylglucosamine)-L-ala-D-glu-meso-2,6-diaminopimeloyl-D-ala-D-ala => Undecaprenyl diphosphate + H+ + Three linked disacharide pentapeptide murein units (uncrosslinked, middle of chain) in the cytosol. Murein polymerizing transglycosylase 2 (three linked units), encoded by (g0356 and g0969 and g1341) or (g0356 and g1341 and g2676). MetaNetX MNXR101732.
- Three linked disacharide pentapeptide murein units (uncrosslinked, middle of chain) => Three disacharide linked murein units (pentapeptide crosslinked tetrapeptide (A2pm->D-ala) tetrapeptide corsslinked tetrapeptide (A2pm->D-ala)) (middle of chain) + 2 D-alanine in the cytosol. Murein crosslinking transpeptidase 1A:(A2pm->D-ala) (periplasm), encoded by g0361 and g2676 and g3561. MetaNetX MNXR101428.
- Three disacharide linked murein units (pentapeptide crosslinked tetrapeptide (A2pm->D-ala) tetrapeptide corsslinked tetrapeptide (A2pm->D-ala)) (middle of chain) + H2O => D-alanine + Three disacharide linked murein units (tetrapeptide crosslinked tetrapeptide (A2pm->D-ala) & tetrapeptide corsslinked tetrapeptide (A2pm->D-ala)) (middle of chain) in the cytosol. Murein D,D-carboxypeptidase (murein5px4px4p) (periplasm) (EC 3.4.16.4), encoded by g3565. MetaNetX MNXR101430.
- Two linked disacharide pentapeptide murein units (uncrosslinked, middle of chain) => Two disacharide linked murein units, pentapeptide crosslinked tetrapeptide (A2pm->D-ala) (middle of chain) + D-alanine in the cytosol. Murein crosslinking transpeptidase 1A:(A2pm->D-ala) (periplasm), encoded by g0361 and g2676 and g3561. MetaNetX MNXR101426.
- Two disacharide linked murein units, pentapeptide crosslinked tetrapeptide (A2pm->D-ala) (middle of chain) + H2O => D-alanine + Two disacharide linked murein units, tetrapeptide corsslinked tetrapeptide (A2pm->D-ala) (middle of chain) in the cytosol. Murein D,D-carboxypeptidase (murein5px4p) (periplasm) (EC 3.4.16.4), encoded by g3565. MetaNetX MNXR101429.
- Two disacharide linked murein units, pentapeptide crosslinked tetrapeptide (A2pm->D-ala) (middle of chain) + H2O => Two disacharide linked murein units, tripeptide crosslinked tetrapeptide (A2pm->D-ala) (middle of chain) + D-alanyl-D-alanine in the cytosol. Murein L,D-carboxypeptidase (murein5px4p) (periplasm) (EC 3.4.17.13), encoded by g2863 or g3577. MetaNetX MNXR101611.
- Two linked disacharide pentapeptide murein units (uncrosslinked, middle of chain) => D-alanyl-D-alanine + Two disacharide linked murein units, pentapeptide corsslinked tripeptide (A2pm->A2pm) (middle of chain) in the cytosol. Murein crosslinking transpeptidase 1B:(A2pm->A2pm) (periplasm), encoded by g2863. MetaNetX MNXR101427.
- H2O + Two disacharide linked murein units, pentapeptide corsslinked tripeptide (A2pm->A2pm) (middle of chain) => Two disacharide linked murein units, tripeptide crosslinked tripeptide (A2pm->A2pm) (middle of chain) + D-alanyl-D-alanine in the cytosol. Murein L,D-carboxypeptidase (murein5px3p) (periplasm) (EC 3.4.17.13), encoded by g2863 or g3577. MetaNetX MNXR101615.
- Two linked disacharide pentapeptide murein units (uncrosslinked, middle of chain) + H2O => D-alanyl-D-alanine + Two linked disacharide pentapeptide and tripeptide murein units (uncrosslinked, middle of chain) in the cytosol. Murein L,D-carboxypeptidase (murein5p5p) (periplasm) (EC 3.4.17.13), encoded by g2863 or g3577. MetaNetX MNXR101613.
- H2O + Two linked disacharide pentapeptide and tripeptide murein units (uncrosslinked, middle of chain) => D-alanine + Two linked disacharide tetrapeptide and tripeptide murein units (uncrosslinked, middle of chain) in the cytosol. Murein D,D-carboxypeptidase (murein5p3p) (periplasm) (EC 3.4.16.4), encoded by g3565. MetaNetX MNXR101433.